One subsystem of iJL197 (jclachance/iJL208), a genome-scale metabolic model of an organism or community that the file does not name: 14 reactions and 11 genes.

reaction | equation | compartment | EC | gene rule | PMID
Cobalt transport via ABC system | ATP [cytosol] + Co2+ [extracellular space] + H2O [cytosol] => ADP [cytosol] + Co2+ [cytosol] + H+ [cytosol] + Phosphate [cytosol] | several | - | Mfl152 and Mfl153 and cbiQ [Mfl154] | -
chlorideion transport out via diffusion | Chloride [extracellular space] <=> Chloride [cytosol] | several | - | - | -
Copper export via ATPase | ATP [cytosol] + Cu2+ [cytosol] + H2O [cytosol] => ADP [cytosol] + Cu2+ [extracellular space] + H+ [cytosol] + Phosphate [cytosol] | several | 3.6.3, 3.6.3.4 | mgtA [Mfl356] | - Closed in the default model.
potassium reversible transport  via proton symport | H+ [extracellular space] + potassium [extracellular space] <=> H+ [cytosol] + potassium [cytosol] | several | - | Mfl165 and Mfl164 | -
magnesium transport via ABC system | ATP [cytosol] + H2O [cytosol] + magnesium [extracellular space] => ADP [cytosol] + H+ [cytosol] + magnesium [cytosol] + Phosphate [cytosol] | several | 3.6.3.2 | Mfl217 or mgtA [Mfl496] or mgtA [Mfl356] | -
Ammonia reversible transport | Ammonium [extracellular space] <=> Ammonium [cytosol] | several | - | - | -
phosphate transport via ABC system | ATP [cytosol] + H2O [cytosol] + Phosphate [extracellular space] => ADP [cytosol] + H+ [cytosol] + 2 Phosphate [cytosol] | several | 3.6.3.27 | Mfl233 and Mfl234 and pstB [Mfl235] | -
inorganic diphosphatase | H2O + Diphosphate => H+ + 2 Phosphate | cytosol | 3.6.1.1 | ppa [Mfl544] | -
Zinc transport via ABC system | ATP [cytosol] + H2O [cytosol] + Zinc [extracellular space] => ADP [cytosol] + H+ [cytosol] + Phosphate [cytosol] + Zinc [cytosol] | several | 3.6.3.5 | - | -
Calcium transport | Calcium [extracellular space] <=> Calcium [cytosol] | several | - | - | -
Mn2+ transport | Mn2+ [extracellular space] <=> Mn2+ [cytosol] | several | - | - | -
Molybdate transport | Molybdate [extracellular space] <=> Molybdate [cytosol] | several | - | - | -
Sodium transport | Sodium [extracellular space] <=> Sodium [cytosol] | several | - | - | -
Nickel transport | Nickel [extracellular space] <=> Nickel [cytosol] | several | - | Mfl217 | -

Genes: Mfl152, Mfl153, cbiQ, mgtA, Mfl165, Mfl164, Mfl217, Mfl233, Mfl234, pstB, ppa

Subsystem: Inorganic Ion Transport and Metabolism